One subsystem of Kluyvera_ascorbata_ATCC_33433 (opencobra/cobratoolbox), a genome-scale metabolic model of Kluyvera ascorbata ATCC 33433: 226 reactions and 31 genes (part 1 of 2).

1. 14-methyl-hexa-decanoyl-ACP[acyl-carrier-protein] transferase
   Coenzyme A + 14-methyl-hexa-decanoyl-ACP ⇌ acyl carrier protein + fa12coa,Anteiso-C17:0 CoA Anteisoheptadecanoyl-CoA  (cytosol)
   Genes: g.241367.CDS.2281

2. 2-methylbutanoyl-CoA[acyl-carrier-protein] transferase
   2-methylbutanoyl-CoA(4-) + acyl carrier protein ⇌ Coenzyme A + 2-methylbutanoyl-ACP,2-methylbutyryl-ACP  (cytosol)
   Genes: g.241367.CDS.2281

3. 12-methyl-tetra-decanoyl-ACP[acyl-carrier-protein] transferase
   Coenzyme A + 12-methyl-tetra-decanoyl-ACP ⇌ acyl carrier protein + fa4coa,Anteiso-C15:0 CoA Anteisopentadecanoyl-CoA  (cytosol)
   Genes: g.241367.CDS.2281

4. 2-methylpropionyl-CoA[acyl-carrier-protein] transferase
   acyl carrier protein + isobutyryl-CoA(4-) ⇌ Coenzyme A + 2-methylpropionyl-ACP,isobutyryl-ACP  (cytosol)
   Genes: g.241367.CDS.2281

5. 14-methyl-pentadecanoyl-ACP[acyl-carrier-protein] transferase
   Coenzyme A + 14-methyl-pentadecanoyl-ACP ⇌ acyl carrier protein + fa6coa,Iso-C16:0 CoA Isohexadecanoyl-CoA  (cytosol)
   Genes: g.241367.CDS.2281

6. 15-methyl-hexa-decanoyl-ACP[acyl-carrier-protein] transferase
   Coenzyme A + 15-methyl-hexa-decanoyl-ACP ⇌ acyl carrier protein + fa11coa, Iso-C17:0 CoA Isoheptadecanoyl-CoA  (cytosol)
   Genes: g.241367.CDS.2281

7. 13-methyl-tetra-decanoyl-ACP[acyl-carrier-protein] transferase
   Coenzyme A + 13-methyl-tetra-decanoyl-ACP ⇌ acyl carrier protein + fa3coa,Iso-C15:0 CoA Isopentadecanoyl-CoA  (cytosol)
   Genes: g.241367.CDS.2281

8. 12-methyl-tridecanoyl-ACP[acyl-carrier-protein] transferase
   Coenzyme A + 12-methyl-tridecanoyl-ACP ⇌ acyl carrier protein + fa1coa,Iso-C14:0 CoA Isotetradecanoyl-CoA  (cytosol)
   Genes: g.241367.CDS.2281

9. 3-methylbutanoyl-CoA[acyl-carrier-protein] transferase
   acyl carrier protein + Isovaleryl-CoA ⇌ Coenzyme A + 3-methylbutanoyl-ACP,isovaleryl-ACP  (cytosol)
   Genes: g.241367.CDS.2281

10. hexadecanoyl-ACP[acyl-carrier-protein] transferase
   Coenzyme A + Palmitoyl-ACP (n-C16:0ACP) ⇌ acyl carrier protein + Palmitoyl-CoA (n-C16:0CoA)  (cytosol)
   Genes: g.241367.CDS.2281

11. stearyl-ACP[acyl-carrier-protein] transferase
   Coenzyme A + Octadecanoyl-ACP (n-C18:0ACP) ⇌ acyl carrier protein + Stearoyl-CoA (n-C18:0CoA)  (cytosol)
   Genes: g.241367.CDS.2281

12. tetradecanoyl-ACP[acyl-carrier-protein] transferase
   Coenzyme A + Myristoyl-ACP (n-C14:0ACP) ⇌ acyl carrier protein + Tetradecanoyl-CoA (n-C14:0CoA)  (cytosol)
   Genes: g.241367.CDS.2281

13. myristoyl-1-acylglycerol-3-phosphate O-acyltransferase
   Tetradecanoyl-CoA (n-C14:0CoA) + 1-tetradecanoyl-sn-glycerol 3-phosphate → Coenzyme A + 1,2-ditetradecanoyl-sn-glycerol 3-phosphate  (cytosol)
   Genes: g.241367.CDS.672 or g.241367.CDS.4313

14. CDP-diacylglycerol synthetase (n-C14:0), EC 2.7.7.41
   proton + 1,2-ditetradecanoyl-sn-glycerol 3-phosphate + CTP → Diphosphate + CDP-1,2-ditetradecanoylglycerol  (cytosol)
   Genes: g.241367.CDS.833

15. Phosphatidylglycerol synthase (n-C14:0)
   CDP-1,2-ditetradecanoylglycerol + Glycerol 3-phosphate → proton + CMP + Phosphatidylglycerophosphate (ditetradecanoyl, n-C14:0)  (cytosol)
   Genes: g.241367.CDS.2039

16. phosphatidylglycerol phosphate phosphatase (n-C14:0)
   Water + Phosphatidylglycerophosphate (ditetradecanoyl, n-C14:0) → hydrogenphosphate + Phosphatidylglycerol (ditetradecanoyl, n-C14:0)  (cytosol)
   Genes: g.241367.CDS.2402 or g.241367.CDS.3812

17. myristoyl-cardiolipin synthase
   2 Phosphatidylglycerol (ditetradecanoyl, n-C14:0) ⇌ Glycerol + cardiolipin (tetratetradecanoyl, n-C14:0)  (cytosol)
   Genes: g.241367.CDS.4476 or g.241367.CDS.3240 or g.241367.CDS.3924

18. palmitoyl-cardiolipin synthase
   2 Phosphatidylglycerol (dihexadecanoyl, n-C16:0) ⇌ Glycerol + cardiolipin (tetrahexadecanoyl, n-C16:0)  (cytosol)
   Genes: g.241367.CDS.3924 or g.241367.CDS.4476 or g.241367.CDS.3240

19. stearoyl-cardiolipin synthase
   2 Phosphatidylglycerol (dioctadecanoyl, n-C18:0) ⇌ Glycerol + cardiolipin (tetraoctadecanoyl, n-C18:0)  (cytosol)
   Genes: g.241367.CDS.4476 or g.241367.CDS.3240 or g.241367.CDS.3924

20. anteisopentadecanoyl-cardiolipin synthase
   2 Phosphatidylglycerol (12-methyl-tetradecanoyl, anteiso-C15) ⇌ Glycerol + cardiolipin (12-methyl-tetradecanoyl, anteiso-C15)  (cytosol)
   Genes: g.241367.CDS.4476 or g.241367.CDS.3240 or g.241367.CDS.3924

21. anteisoheptadecanoyl-cardiolipin synthase
   2 Phosphatidylglycerol (14-methyl-hexadecanoyl, anteiso-C17) ⇌ Glycerol + cardiolipin (14-methyl-hexadecanoyl, anteiso-C17)  (cytosol)
   Genes: g.241367.CDS.3924 or g.241367.CDS.4476 or g.241367.CDS.3240

22. isotetradecanoyl-cardiolipin synthase
   2 Phosphatidylglycerol (12-methyltridecanoyl, iso-C14) ⇌ Glycerol + cardiolipin (12-methyl-tridecanoyl, iso-C14)  (cytosol)
   Genes: g.241367.CDS.3924 or g.241367.CDS.4476 or g.241367.CDS.3240

23. isopentadecanoyl-cardiolipin synthase
   2 Phosphatidylglycerol (13-methyltetradecanoyl, iso-C15) ⇌ Glycerol + cardiolipin (13-methyl-tetradecanoyl, iso-C15)  (cytosol)
   Genes: g.241367.CDS.3240 or g.241367.CDS.4476 or g.241367.CDS.3924

24. isohexadecanoyl-cardiolipin synthase
   2 Phosphatidylglycerol (14-methylpentadecanoyl, iso-C16) ⇌ Glycerol + cardiolipin (14-methyl-pentadecanoyl, iso-C16)  (cytosol)
   Genes: g.241367.CDS.4476 or g.241367.CDS.3240 or g.241367.CDS.3924

25. isoheptadecanoyl-cardiolipin synthase
   2 Phosphatidylglycerol (15-methyl-hexadecanoyl, iso-C17) ⇌ Glycerol + cardiolipin (15-methyl-hexadecanoyl, iso-C17)  (cytosol)
   Genes: g.241367.CDS.3924 or g.241367.CDS.3240 or g.241367.CDS.4476

26. Glycerol dehydrogenase, EC 1.1.1.6
   Nicotinamide adenine dinucleotide + Glycerol → proton + Nicotinamide adenine dinucleotide - reduced + glycerone  (cytosol)
   Genes: g.241367.CDS.363 or g.241367.CDS.363

27. dihydroxyacetone kinase, EC 2.7.1.29
   ATP + glycerone → proton + ADP + Dihydroxyacetone phosphate  (cytosol)
   Genes: g.241367.CDS.1985 or g.241367.CDS.3846

28. alkaline phosphatase, EC 3.1.3, 3.1.3.1, 3.1.3.2
   Water + Dihydroxyacetone phosphate → hydrogenphosphate + glycerone  (cytosol)
   Genes: g.241367.CDS.3883 or g.241367.CDS.4449

29. glycerol-3-phosphate dehydrogenase (NAD), EC 1.1.1.8, 1.1.1.94
   Nicotinamide adenine dinucleotide + Glycerol 3-phosphate ⇌ proton + Nicotinamide adenine dinucleotide - reduced + Dihydroxyacetone phosphate  (cytosol)
   Genes: g.241367.CDS.2738 or g.241367.CDS.2738

30. glycerol-3-phosphate dehydrogenase (NADP), EC 1.1.1.94
   Nicotinamide adenine dinucleotide phosphate + Glycerol 3-phosphate ⇌ proton + Nicotinamide adenine dinucleotide phosphate - reduced + Dihydroxyacetone phosphate  (cytosol)
   Genes: g.241367.CDS.2738 or g.241367.CDS.2738

31. glycerol kinase, EC 2.7.1.30
   ATP + Glycerol → proton + ADP + Glycerol 3-phosphate  (cytosol)
   Genes: g.241367.CDS.3943

32. glycerol-3-phosphate acyltransferase (C12:0), EC 2.3.1.15
   Dodecanoyl-ACP (n-C12:0ACP) + Glycerol 3-phosphate → acyl carrier protein + 1-acyl-sn-glycerol 3-phosphate(2-)  (cytosol)
   Genes: g.241367.CDS.4255 or (g.241367.CDS.2964 and g.241367.CDS.1106)

33. 1-tetradecanoyl-sn-glycerol 3-phosphate O-acyltransferase (n-C12:0), EC 2.3.1.51
   Dodecanoyl-ACP (n-C12:0ACP) + 1-acyl-sn-glycerol 3-phosphate(2-) → acyl carrier protein + 1,2-didodecanoyl-sn-glycerol 3-phosphate  (cytosol)
   Genes: g.241367.CDS.672 or g.241367.CDS.4313

34. CDP-diacylglycerol synthetase (n-C12:0), EC 2.7.7.41
   proton + 1,2-didodecanoyl-sn-glycerol 3-phosphate + CTP → Diphosphate + CDP-1,2-didodecanoylglycerol  (cytosol)
   Genes: g.241367.CDS.833

35. Phosphatidylglycerol synthase (n-C12:0), EC 2.7.8.5
   CDP-1,2-didodecanoylglycerol + Glycerol 3-phosphate → proton + CMP + Phosphatidylglycerophosphate (didodecanoyl, n-C12:0)  (cytosol)
   Genes: g.241367.CDS.2039

36. phosphatidylglycerol phosphate phosphatase (n-C14:0), EC 3.1.3.27
   Water + Phosphatidylglycerophosphate (didodecanoyl, n-C12:0) → hydrogenphosphate + Phosphatidylglycerol (didodecanoyl, n-C12:0)  (cytosol)
   Genes: g.241367.CDS.2402 or g.241367.CDS.3812

37. Phospholipase A1 (phosphatidylglycerol, n-C12:0)
   Water + Phosphatidylglycerol (didodecanoyl, n-C12:0) → proton + laurate + 2-Acyl-sn-glycero-3-phosphoglycerol (n-C12:0)  (cytosol)
   Genes: g.241367.CDS.2700

38. Lysophospholipase L2 (2-acylglycerophosphoglycerol, n-C12:0)
   Water + 2-Acyl-sn-glycero-3-phosphoglycerol (n-C12:0) → proton + laurate + Glycerophosphoglycerol  (cytosol)
   Genes: g.241367.CDS.4286 or g.241367.CDS.2294

39. Glycerophosphodiester phosphodiesterase (Glycerophosphoglycerol), EC 3.1.4.46
   Water + Glycerophosphoglycerol → proton + Glycerol + Glycerol 3-phosphate  (cytosol)
   Genes: g.241367.CDS.808

40. glycerol-3-phosphate acyltransferase (C14:0), EC 2.3.1.15
   Myristoyl-ACP (n-C14:0ACP) + Glycerol 3-phosphate → acyl carrier protein + 1-tetradecanoyl-sn-glycerol 3-phosphate  (cytosol)
   Genes: g.241367.CDS.4255 or (g.241367.CDS.1106 and g.241367.CDS.2964)

41. 1-tetradecanoyl-sn-glycerol 3-phosphate O-acyltransferase (n-C14:0), EC 2.3.1.51
   Myristoyl-ACP (n-C14:0ACP) + 1-tetradecanoyl-sn-glycerol 3-phosphate → acyl carrier protein + 1,2-ditetradecanoyl-sn-glycerol 3-phosphate  (cytosol)
   Genes: g.241367.CDS.672 or g.241367.CDS.4313

42. Phospholipase A1 (phosphatidate, n-C14:0)
   Water + 1,2-ditetradecanoyl-sn-glycerol 3-phosphate → tetradecanoate (n-C14:0) + 2-tetradecanoyl-sn-glycerol 3-phosphate  (cytosol)
   Genes: g.241367.CDS.2700

43. Lysophospholipase L2 (2-acylglycerophosphotidate, n-C14:0), EC 3.1.1.5
   Water + 2-tetradecanoyl-sn-glycerol 3-phosphate → 2 proton + tetradecanoate (n-C14:0) + Glycerol 3-phosphate  (cytosol)
   Genes: g.241367.CDS.4286 or g.241367.CDS.2294

44. glycerol-3-phosphate acyltransferase (C14:1), EC 2.3.1.15
   cis-tetradec-7-enoyl-[acyl-carrier protein] (n-C14:1) + Glycerol 3-phosphate → acyl carrier protein + 1-tetradec-7-enoyl-sn-glycerol 3-phosphate  (cytosol)
   Genes: g.241367.CDS.4255 or (g.241367.CDS.2964 and g.241367.CDS.1106)

45. 1-tetradec-7-enoyl-sn-glycerol 3-phosphate O-acyltransferase (n-C14:1), EC 2.3.1.51
   cis-tetradec-7-enoyl-[acyl-carrier protein] (n-C14:1) + 1-tetradec-7-enoyl-sn-glycerol 3-phosphate → acyl carrier protein + 1,2-ditetradec-7-enoyl-sn-glycerol 3-phosphate  (cytosol)
   Genes: g.241367.CDS.672 or g.241367.CDS.4313

46. CDP-diacylglycerol synthetase (n-C14:1), EC 2.7.7.41
   proton + 1,2-ditetradec-7-enoyl-sn-glycerol 3-phosphate + CTP → Diphosphate + CDP-1,2-ditetradec-7-enoylglycerol  (cytosol)
   Genes: g.241367.CDS.833

47. Phosphatidylglycerol synthase (n-C14:1)
   CDP-1,2-ditetradec-7-enoylglycerol + Glycerol 3-phosphate → proton + CMP + Phosphatidylglycerophosphate (ditetradec-7-enoyl, n-C14:1)  (cytosol)
   Genes: g.241367.CDS.2039

48. phosphatidylglycerol phosphate phosphatase (n-C14:1)
   Water + Phosphatidylglycerophosphate (ditetradec-7-enoyl, n-C14:1) → hydrogenphosphate + Phosphatidylglycerol (ditetradec-7-enoyl, n-C14:1)  (cytosol)
   Genes: g.241367.CDS.2402 or g.241367.CDS.3812

49. Phospholipase A1 (phosphatidylglycerol, n-C14:1)
   Water + Phosphatidylglycerol (ditetradec-7-enoyl, n-C14:1) → proton + tetradecenoate (n-C14:1) + 2-Acyl-sn-glycero-3-phosphoglycerol (n-C14:1)  (cytosol)
   Genes: g.241367.CDS.2700

50. Lysophospholipase L2 (2-acylglycerophosphoglycerol, n-C14:1)
   Water + 2-Acyl-sn-glycero-3-phosphoglycerol (n-C14:1) → proton + Glycerophosphoglycerol + tetradecenoate (n-C14:1)  (cytosol)
   Genes: g.241367.CDS.4286 or g.241367.CDS.2294

51. Phospholipase A2 (phosphatidylglycerol, n-C14:1)
   Water + Phosphatidylglycerol (ditetradec-7-enoyl, n-C14:1) → proton + tetradecenoate (n-C14:1) + 1-Acyl-sn-glycero-3-phosphoglycerol (n-C14:1)  (cytosol)
   Genes: g.241367.CDS.2700

52. Lysophospholipase L1 (2-acylglycerophosphoglycerol, n-C14:1)
   Water + 1-Acyl-sn-glycero-3-phosphoglycerol (n-C14:1) → proton + Glycerophosphoglycerol + tetradecenoate (n-C14:1)  (cytosol)
   Genes: g.241367.CDS.4286 or g.241367.CDS.2294

53. Phosphatidylserine syntase (n-C14:1)
   CDP-1,2-ditetradec-7-enoylglycerol + L-serine → proton + CMP + phosphatidylserine (ditetradec-7-enoyl, n-C14:1)  (cytosol)
   Genes: g.241367.CDS.1576

54. Phosphatidylserine decarboxylase (n-C14:1)
   proton + phosphatidylserine (ditetradec-7-enoyl, n-C14:1) → carbon dioxide + phosphatidylethanolamine (ditetradec-7-enoyl, n-C14:1)  (cytosol)
   Genes: g.241367.CDS.2098

55. Phospholipase A1 (phosphatidylethanolamine, n-C14:1)
   Water + phosphatidylethanolamine (ditetradec-7-enoyl, n-C14:1) → proton + tetradecenoate (n-C14:1) + 2-Acyl-sn-glycero-3-phosphoethanolamine (n-C14:1)  (cytosol)
   Genes: g.241367.CDS.2700

56. Lysophospholipase L2 (2-acylglycerophosphoethanolamine, n-C14:1)
   Water + 2-Acyl-sn-glycero-3-phosphoethanolamine (n-C14:1) → proton + sn-Glycero-3-phosphoethanolamine + tetradecenoate (n-C14:1)  (cytosol)
   Genes: g.241367.CDS.4286 or g.241367.CDS.2294

57. Glycerophosphodiester phosphodiesterase (Glycerophosphoethanolamine), EC 3.1.4.2, 3.1.4.46
   Water + sn-Glycero-3-phosphoethanolamine → proton + Ethanolamine + Glycerol 3-phosphate  (cytosol)
   Genes: g.241367.CDS.808

58. glycerol-3-phosphate acyltransferase (C16:0), EC 2.3.1.15
   Palmitoyl-ACP (n-C16:0ACP) + Glycerol 3-phosphate → acyl carrier protein + 1-hexadecanoyl-sn-glycerol 3-phosphate  (cytosol)
   Genes: g.241367.CDS.4255 or (g.241367.CDS.2964 and g.241367.CDS.1106)

59. palmitoyl-1-acylglycerol-3-phosphate O-acyltransferase
   Palmitoyl-CoA (n-C16:0CoA) + 1-hexadecanoyl-sn-glycerol 3-phosphate → Coenzyme A + 1,2-dihexadecanoyl-sn-glycerol 3-phosphate  (cytosol)
   Genes: g.241367.CDS.672 or g.241367.CDS.4313

60. CDP-diacylglycerol synthetase (n-C16:0), EC 2.7.7.41
   proton + 1,2-dihexadecanoyl-sn-glycerol 3-phosphate + CTP → Diphosphate + CDP-1,2-dihexadecanoylglycerol  (cytosol)
   Genes: g.241367.CDS.833

61. Phosphatidylglycerol synthase (n-C16:0), EC 2.7.8.5
   CDP-1,2-dihexadecanoylglycerol + Glycerol 3-phosphate → proton + CMP + Phosphatidylglycerophosphate (dihexadecanoyl, n-C16:0)  (cytosol)
   Genes: g.241367.CDS.2039

62. phosphatidylglycerol phosphate phosphatase (n-C16:0), EC 3.1.3.27
   Water + Phosphatidylglycerophosphate (dihexadecanoyl, n-C16:0) → hydrogenphosphate + Phosphatidylglycerol (dihexadecanoyl, n-C16:0)  (cytosol)
   Genes: g.241367.CDS.2402 or g.241367.CDS.3812

63. Phospholipase A1 (phosphatidylglycerol, n-C16:0)
   Water + Phosphatidylglycerol (dihexadecanoyl, n-C16:0) → proton + Hexadecanoate (n-C16:0) + 2-Acyl-sn-glycero-3-phosphoglycerol (n-C16:0)  (cytosol)
   Genes: g.241367.CDS.2700

64. Lysophospholipase L2 (2-acylglycerophosphoglycerol, n-C16:0)
   Water + 2-Acyl-sn-glycero-3-phosphoglycerol (n-C16:0) → proton + Hexadecanoate (n-C16:0) + Glycerophosphoglycerol  (cytosol)
   Genes: g.241367.CDS.4286 or g.241367.CDS.2294

65. Phospholipase A2 (phosphatidylglycerol, n-C16:0)
   Water + Phosphatidylglycerol (dihexadecanoyl, n-C16:0) → proton + Hexadecanoate (n-C16:0) + 1-Acyl-sn-glycero-3-phosphoglycerol (n-C16:0)  (cytosol)
   Genes: g.241367.CDS.2700

66. Lysophospholipase L1 (2-acylglycerophosphoglycerol, n-C16:0)
   Water + 1-Acyl-sn-glycero-3-phosphoglycerol (n-C16:0) → proton + Hexadecanoate (n-C16:0) + Glycerophosphoglycerol  (cytosol)
   Genes: g.241367.CDS.4286 or g.241367.CDS.2294

67. Phosphatidylserine syntase (n-C16:0), EC 2.7.8.8
   CDP-1,2-dihexadecanoylglycerol + L-serine → proton + CMP + phosphatidylserine (dihexadecanoyl, n-C16:0)  (cytosol)
   Genes: g.241367.CDS.1576

68. Phosphatidylserine decarboxylase (n-C16:0), EC 4.1.1.65
   proton + phosphatidylserine (dihexadecanoyl, n-C16:0) → carbon dioxide + phosphatidylethanolamine (dihexadecanoyl, n-C16:0)  (cytosol)
   Genes: g.241367.CDS.2098

69. Phospholipase A1 (phosphatidylethanolamine, n-C16:0), EC 3.1.1.32
   Water + phosphatidylethanolamine (dihexadecanoyl, n-C16:0) → proton + Hexadecanoate (n-C16:0) + 2-Acyl-sn-glycero-3-phosphoethanolamine (n-C16:0)  (cytosol)
   Genes: g.241367.CDS.2700

70. Lysophospholipase L2 (2-acylglycerophosphoethanolamine, n-C16:0), EC 3.1.1.5
   Water + 2-Acyl-sn-glycero-3-phosphoethanolamine (n-C16:0) → proton + Hexadecanoate (n-C16:0) + sn-Glycero-3-phosphoethanolamine  (cytosol)
   Genes: g.241367.CDS.4286 or g.241367.CDS.2294

71. Phospholipase A2 (phosphatidylethanolamine, n-C16:0)
   Water + phosphatidylethanolamine (dihexadecanoyl, n-C16:0) → proton + Hexadecanoate (n-C16:0) + 1-Acyl-sn-glycero-3-phosphoethanolamine (n-C16:0)  (cytosol)
   Genes: g.241367.CDS.2700

72. Lysophospholipase L1 (2-acylglycerophosphoethanolamine, n-C16:0)
   Water + 1-Acyl-sn-glycero-3-phosphoethanolamine (n-C16:0) → proton + Hexadecanoate (n-C16:0) + sn-Glycero-3-phosphoethanolamine  (cytosol)
   Genes: g.241367.CDS.4286 or g.241367.CDS.2294

73. Phospholipase A1 (phosphatidate, n-C16:0)
   Water + 1,2-dihexadecanoyl-sn-glycerol 3-phosphate → Hexadecanoate (n-C16:0) + 2-hexadecanoyl-sn-glycerol 3-phosphate  (cytosol)
   Genes: g.241367.CDS.2700

74. Lysophospholipase L2 (2-acylglycerophosphotidate, n-C16:0), EC 3.1.1.5
   Water + 2-hexadecanoyl-sn-glycerol 3-phosphate → 2 proton + Hexadecanoate (n-C16:0) + Glycerol 3-phosphate  (cytosol)
   Genes: g.241367.CDS.4286 or g.241367.CDS.2294

75. glycerol-3-phosphate acyltransferase (C16:1), EC 2.3.1.15
   cis-hexadec-9-enoyl-[acyl-carrier protein] (n-C16:1) + Glycerol 3-phosphate → acyl carrier protein + 1-hexadec-9-enoyl-sn-glycerol 3-phosphate  (cytosol)
   Genes: g.241367.CDS.4255 or (g.241367.CDS.2964 and g.241367.CDS.1106)

76. 1-hexadec-7-enoyl-sn-glycerol 3-phosphate O-acyltransferase (n-C16:1), EC 2.3.1.51
   cis-hexadec-9-enoyl-[acyl-carrier protein] (n-C16:1) + 1-hexadec-9-enoyl-sn-glycerol 3-phosphate → acyl carrier protein + 1,2-dihexadec-9-enoyl-sn-glycerol 3-phosphate  (cytosol)
   Genes: g.241367.CDS.672 or g.241367.CDS.4313

77. CDP-diacylglycerol synthetase (n-C16:1), EC 2.7.7.41
   proton + 1,2-dihexadec-9-enoyl-sn-glycerol 3-phosphate + CTP → Diphosphate + CDP-1,2-dihexadec-9-enoylglycerol  (cytosol)
   Genes: g.241367.CDS.833

78. Phosphatidylglycerol synthase (n-C16:1), EC 2.7.8.5
   CDP-1,2-dihexadec-9-enoylglycerol + Glycerol 3-phosphate → proton + CMP + Phosphatidylglycerophosphate (dihexadec-9-enoyl, n-C16:1)  (cytosol)
   Genes: g.241367.CDS.2039

79. phosphatidylglycerol phosphate phosphatase (n-C16:1), EC 3.1.3.27
   Water + Phosphatidylglycerophosphate (dihexadec-9-enoyl, n-C16:1) → hydrogenphosphate + Phosphatidylglycerol (dihexadec-9-enoyl, n-C16:1)  (cytosol)
   Genes: g.241367.CDS.2402 or g.241367.CDS.3812

80. Phospholipase A1 (phosphatidylglycerol, n-C16:1)
   Water + Phosphatidylglycerol (dihexadec-9-enoyl, n-C16:1) → proton + Hexadecenoate (n-C16:1) + 2-Acyl-sn-glycero-3-phosphoglycerol (n-C16:1)  (cytosol)
   Genes: g.241367.CDS.2700

81. Lysophospholipase L2 (2-acylglycerophosphoglycerol, n-C16:1)
   Water + 2-Acyl-sn-glycero-3-phosphoglycerol (n-C16:1) → proton + Hexadecenoate (n-C16:1) + Glycerophosphoglycerol  (cytosol)
   Genes: g.241367.CDS.4286 or g.241367.CDS.2294

82. Phospholipase A2 (phosphatidylglycerol, n-C16:1)
   Water + Phosphatidylglycerol (dihexadec-9-enoyl, n-C16:1) → proton + Hexadecenoate (n-C16:1) + 1-Acyl-sn-glycero-3-phosphoglycerol (n-C16:1)  (cytosol)
   Genes: g.241367.CDS.2700

83. Lysophospholipase L1 (2-acylglycerophosphoglycerol, n-C16:1)
   Water + 1-Acyl-sn-glycero-3-phosphoglycerol (n-C16:1) → proton + Hexadecenoate (n-C16:1) + Glycerophosphoglycerol  (cytosol)
   Genes: g.241367.CDS.4286 or g.241367.CDS.2294

84. Phosphatidylserine syntase (n-C16:1), EC 2.7.8.8
   CDP-1,2-dihexadec-9-enoylglycerol + L-serine → proton + CMP + phosphatidylserine (dihexadec-9-enoyl, n-C16:1)  (cytosol)
   Genes: g.241367.CDS.1576

85. Phosphatidylserine decarboxylase (n-C16:1), EC 4.1.1.65
   proton + phosphatidylserine (dihexadec-9-enoyl, n-C16:1) → carbon dioxide + phosphatidylethanolamine (dihexadec-9enoyl, n-C16:1)  (cytosol)
   Genes: g.241367.CDS.2098

86. Phospholipase A1 (phosphatidylethanolamine, n-C16:1)
   Water + phosphatidylethanolamine (dihexadec-9enoyl, n-C16:1) → proton + Hexadecenoate (n-C16:1) + 2-Acyl-sn-glycero-3-phosphoethanolamine (n-C16:1)  (cytosol)
   Genes: g.241367.CDS.2700

87. Lysophospholipase L2 (2-acylglycerophosphoethanolamine, n-C16:1)
   Water + 2-Acyl-sn-glycero-3-phosphoethanolamine (n-C16:1) → proton + Hexadecenoate (n-C16:1) + sn-Glycero-3-phosphoethanolamine  (cytosol)
   Genes: g.241367.CDS.4286 or g.241367.CDS.2294

88. Phospholipase A2 (phosphatidylethanolamine, n-C16:1)
   Water + phosphatidylethanolamine (dihexadec-9enoyl, n-C16:1) → proton + Hexadecenoate (n-C16:1) + 1-Acyl-sn-glycero-3-phosphoethanolamine (n-C16:1)  (cytosol)
   Genes: g.241367.CDS.2700

89. Lysophospholipase L1 (2-acylglycerophosphoethanolamine, n-C16:1)
   Water + 1-Acyl-sn-glycero-3-phosphoethanolamine (n-C16:1) → proton + Hexadecenoate (n-C16:1) + sn-Glycero-3-phosphoethanolamine  (cytosol)
   Genes: g.241367.CDS.4286 or g.241367.CDS.2294

90. Phospholipase A1 (phosphatidate, n-C16:1)
   Water + 1,2-dihexadec-9-enoyl-sn-glycerol 3-phosphate → Hexadecenoate (n-C16:1) + 2-hexadec-9-enoyl-sn-glycerol 3-phosphate  (cytosol)
   Genes: g.241367.CDS.2700

91. Lysophospholipase L2 (2-acylglycerophosphotidate, n-C16:1)
   Water + 2-hexadec-9-enoyl-sn-glycerol 3-phosphate → 2 proton + Hexadecenoate (n-C16:1) + Glycerol 3-phosphate  (cytosol)
   Genes: g.241367.CDS.4286 or g.241367.CDS.2294

92. glycerol-3-phosphate acyltransferase (C18:0), EC 2.3.1.15
   Octadecanoyl-ACP (n-C18:0ACP) + Glycerol 3-phosphate → acyl carrier protein + 1-octadecanoyl-sn-glycerol 3-phosphate  (cytosol)
   Genes: g.241367.CDS.4255 or (g.241367.CDS.1106 and g.241367.CDS.2964)

93. stearoyl-1-acylglycerol-3-phosphate O-acyltransferase
   Stearoyl-CoA (n-C18:0CoA) + 1-octadecanoyl-sn-glycerol 3-phosphate → Coenzyme A + 1,2-dioctadecanoyl-sn-glycerol 3-phosphate  (cytosol)
   Genes: g.241367.CDS.4313 or g.241367.CDS.672

94. CDP-diacylglycerol synthetase (n-C18:0), EC 2.7.7.41
   proton + 1,2-dioctadecanoyl-sn-glycerol 3-phosphate + CTP → Diphosphate + CDP-1,2-dioctadecanoylglycerol  (cytosol)
   Genes: g.241367.CDS.833

95. Phosphatidylglycerol synthase (n-C18:0), EC 2.7.8.5
   CDP-1,2-dioctadecanoylglycerol + Glycerol 3-phosphate → proton + CMP + Phosphatidylglycerophosphate (dioctadecanoyl, n-C18:0)  (cytosol)
   Genes: g.241367.CDS.2039

96. phosphatidylglycerol phosphate phosphatase (n-C18:0), EC 3.1.3.27
   Water + Phosphatidylglycerophosphate (dioctadecanoyl, n-C18:0) → hydrogenphosphate + Phosphatidylglycerol (dioctadecanoyl, n-C18:0)  (cytosol)
   Genes: g.241367.CDS.2402 or g.241367.CDS.3812

97. Phospholipase A1 (phosphatidylglycerol, n-C18:0)
   Water + Phosphatidylglycerol (dioctadecanoyl, n-C18:0) → proton + octadecanoate (n-C18:0) + 2-Acyl-sn-glycero-3-phosphoglycerol (n-C18:0)  (cytosol)
   Genes: g.241367.CDS.2700

98. Lysophospholipase L2 (2-acylglycerophosphoglycerol, n-C18:0)
   Water + 2-Acyl-sn-glycero-3-phosphoglycerol (n-C18:0) → proton + octadecanoate (n-C18:0) + Glycerophosphoglycerol  (cytosol)
   Genes: g.241367.CDS.4286 or g.241367.CDS.2294

99. Phospholipase A1 (phosphatidylethanolamine, n-C18:0), reversed
   proton + octadecanoate (n-C18:0) + 2-Acyl-sn-glycero-3-phosphoethanolamine (n-C18:0) → Water + phosphatidylethanolamine (dioctadecanoyl, n-C18:0)  (cytosol)
   Genes: g.241367.CDS.2700

100. Phospholipase A2 (phosphatidylethanolamine, n-C18:0)
   Water + phosphatidylethanolamine (dioctadecanoyl, n-C18:0) → proton + octadecanoate (n-C18:0) + 1-Acyl-sn-glycero-3-phosphoethanolamine (n-C18:0)  (cytosol)
   Genes: g.241367.CDS.2700

101. Lysophospholipase L1 (2-acylglycerophosphoethanolamine, n-C18:0)
   Water + 1-Acyl-sn-glycero-3-phosphoethanolamine (n-C18:0) → proton + octadecanoate (n-C18:0) + sn-Glycero-3-phosphoethanolamine  (cytosol)
   Genes: g.241367.CDS.4286 or g.241367.CDS.2294

102. Phospholipase A2 (phosphatidylglycerol, n-C18:0)
   Water + Phosphatidylglycerol (dioctadecanoyl, n-C18:0) → proton + octadecanoate (n-C18:0) + 1-Acyl-sn-glycero-3-phosphoglycerol (n-C18:0)  (cytosol)
   Genes: g.241367.CDS.2700

103. Lysophospholipase L1 (2-acylglycerophosphoglycerol, n-C18:0)
   Water + 1-Acyl-sn-glycero-3-phosphoglycerol (n-C18:0) → proton + octadecanoate (n-C18:0) + Glycerophosphoglycerol  (cytosol)
   Genes: g.241367.CDS.4286 or g.241367.CDS.2294

104. Phosphatidylserine syntase (n-C18:0), EC 2.7.8.8
   CDP-1,2-dioctadecanoylglycerol + L-serine → proton + CMP + phosphatidylserine (dioctadecanoyl, n-C18:0)  (cytosol)
   Genes: g.241367.CDS.1576

105. Phosphatidylserine decarboxylase (n-C18:0), EC 4.1.1.65
   proton + phosphatidylserine (dioctadecanoyl, n-C18:0) → carbon dioxide + phosphatidylethanolamine (dioctadecanoyl, n-C18:0)  (cytosol)
   Genes: g.241367.CDS.2098

106. Phospholipase A1 (phosphatidate, n-C18:0)
   Water + 1,2-dioctadecanoyl-sn-glycerol 3-phosphate → octadecanoate (n-C18:0) + 2-octadecanoyl-sn-glycerol 3-phosphate  (cytosol)
   Genes: g.241367.CDS.2700

107. Lysophospholipase L2 (2-acylglycerophosphotidate, n-C18:0), EC 3.1.1.5
   Water + 2-octadecanoyl-sn-glycerol 3-phosphate → 2 proton + octadecanoate (n-C18:0) + Glycerol 3-phosphate  (cytosol)
   Genes: g.241367.CDS.4286 or g.241367.CDS.2294

108. glycerol-3-phosphate acyltransferase (C18:1), EC 2.3.1.15
   cis-octadec-11-enoyl-[acyl-carrier protein] (n-C18:1) + Glycerol 3-phosphate → acyl carrier protein + 1-octadec-11-enoyl-sn-glycerol 3-phosphate  (cytosol)
   Genes: g.241367.CDS.4255 or (g.241367.CDS.1106 and g.241367.CDS.2964)

109. 1-octadec-7-enoyl-sn-glycerol 3-phosphate O-acyltransferase (n-C18:1), EC 2.3.1.51
   1-octadec-11-enoyl-sn-glycerol 3-phosphate + cis-octadec-11-enoyl-[acyl-carrier protein] (n-C18:1) → acyl carrier protein + 1,2-dioctadec-11-enoyl-sn-glycerol 3-phosphate  (cytosol)
   Genes: g.241367.CDS.4313 or g.241367.CDS.672

110. CDP-diacylglycerol synthetase (n-C18:1), EC 2.7.7.41
   proton + 1,2-dioctadec-11-enoyl-sn-glycerol 3-phosphate + CTP → Diphosphate + CDP-1,2-dioctadec-11-enoylglycerol  (cytosol)
   Genes: g.241367.CDS.833

111. Phosphatidylglycerol synthase (n-C18:1), EC 2.7.8.5
   CDP-1,2-dioctadec-11-enoylglycerol + Glycerol 3-phosphate → proton + CMP + Phosphatidylglycerophosphate (dioctadec-11-enoyl, n-C18:1)  (cytosol)
   Genes: g.241367.CDS.2039

112. phosphatidylglycerol phosphate phosphatase (n-C18:1), EC 3.1.3.27
   Water + Phosphatidylglycerophosphate (dioctadec-11-enoyl, n-C18:1) → hydrogenphosphate + Phosphatidylglycerol (dioctadec-11-enoyl, n-C18:1)  (cytosol)
   Genes: g.241367.CDS.2402 or g.241367.CDS.3812

113. Phospholipase A1 (phosphatidylglycerol, n-C18:1)
   Water + Phosphatidylglycerol (dioctadec-11-enoyl, n-C18:1) → proton + octadecenoate (n-C18:1) + 2-Acyl-sn-glycero-3-phosphoglycerol (n-C18:1)  (cytosol)
   Genes: g.241367.CDS.2700

114. Lysophospholipase L2 (2-acylglycerophosphoglycerol, n-C18:1)
   Water + 2-Acyl-sn-glycero-3-phosphoglycerol (n-C18:1) → proton + octadecenoate (n-C18:1) + Glycerophosphoglycerol  (cytosol)
   Genes: g.241367.CDS.4286 or g.241367.CDS.2294

115. Phospholipase A2 (phosphatidylglycerol, n-C18:1)
   Water + Phosphatidylglycerol (dioctadec-11-enoyl, n-C18:1) → proton + octadecenoate (n-C18:1) + 1-Acyl-sn-glycero-3-phosphoglycerol (n-C18:1)  (cytosol)
   Genes: g.241367.CDS.2700

116. Lysophospholipase L1 (2-acylglycerophosphoglycerol, n-C18:1)
   Water + 1-Acyl-sn-glycero-3-phosphoglycerol (n-C18:1) → proton + octadecenoate (n-C18:1) + Glycerophosphoglycerol  (cytosol)
   Genes: g.241367.CDS.4286 or g.241367.CDS.2294

117. Phosphatidylserine syntase (n-C18:1), EC 2.7.8.8
   CDP-1,2-dioctadec-11-enoylglycerol + L-serine → proton + CMP + phosphatidylserine (dioctadec-11-enoyl, n-C18:1)  (cytosol)
   Genes: g.241367.CDS.1576

118. Phosphatidylserine decarboxylase (n-C18:1), EC 4.1.1.65
   proton + phosphatidylserine (dioctadec-11-enoyl, n-C18:1) → carbon dioxide + phosphatidylethanolamine (dioctadec-11-enoyl, n-C18:1)  (cytosol)
   Genes: g.241367.CDS.2098

Subsystem: Glycerophospholipid metabolism